One subsystem of AGORA2 Amazonia massiliensis MS4, a genome-scale metabolic model of Amazonia massiliensis MS4, version 2.01: 7 reactions and 5 genes.

reaction | equation | compartment | EC | gene rule | PMID
Dimethylallyltranstransferase | Dimethylallyl diphosphate + Isopentenyl diphosphate → Geranyl diphosphate + Diphosphate | cytosol | 2.5.1.1 | unknown gene and Amazonia_massiliensis_MS4.RAST.CDS.1814 and unknown genes | -
Geranyltranstransferase | Geranyl diphosphate + Isopentenyl diphosphate → Farnesyl diphosphate + Diphosphate | cytosol | 2.5.1.10 | unknown gene and Amazonia_massiliensis_MS4.RAST.CDS.1814 and unknown genes | -
Farnesyltranstransferase | Farnesyl diphosphate + Isopentenyl diphosphate → 2-trans,6-trans,10-trans-geranylgeranyl diphosphate(3-) + Diphosphate | cytosol | 2.5.1.29 | Amazonia_massiliensis_MS4.RAST.CDS.2447 or Amazonia_massiliensis_MS4.RAST.CDS.2444 | -
Farnesyltranstransferase (Trans, Trans, Cis-Geranylgeranyl Diphosphate-Generating) | Farnesyl diphosphate + Isopentenyl diphosphate → Diphosphate + trans,trans,cis-Geranylgeranyl diphosphate | cytosol | 2.5.1.- | Amazonia_massiliensis_MS4.RAST.CDS.2011 or Amazonia_massiliensis_MS4.RAST.CDS.2453 | -
(S)-2,3-epoxysqualene synthase | lanosterol → (S)-2,3-epoxysqualene | cytosol | 5.4.99.7 | - | -
Squalene epoxidase, endoplasmic reticular (nad[c]), reversed | (S)-2,3-epoxysqualene + Water + Nicotinamide adenine dinucleotide → proton + Nicotinamide adenine dinucleotide - reduced + O2 + squalene | cytosol | 1.14.13.132 | - | -
Farnesyl diphosphate synthase | Nicotinamide adenine dinucleotide phosphate + 2 Diphosphate + squalene → 2 Farnesyl diphosphate + proton + Nicotinamide adenine dinucleotide phosphate - reduced | cytosol | 2.5.1.21 | - | -

Genes: Amazonia_massiliensis_MS4.RAST.CDS.1814, Amazonia_massiliensis_MS4.RAST.CDS.2447, Amazonia_massiliensis_MS4.RAST.CDS.2444, Amazonia_massiliensis_MS4.RAST.CDS.2011, Amazonia_massiliensis_MS4.RAST.CDS.2453

Subsystem: Cholesterol metabolism